One subsystem of AGORA2 Alistipes onderdonkii DSM 19147, a genome-scale metabolic model of Alistipes onderdonkii DSM 19147, version 2.01: 3 reactions and 5 genes.

1. Glycoaldehyde:CO2 ligase, EC 4.1.1.40
   Carbon dioxide + glycolaldehyde → proton + 3-hydroxypyruvate  (cytosol)
   Genes: g.29550.CDS.1650 or g.29550.CDS.2336

2. lacaldehyde reductase (S-propane-1,2-diol forming), EC 1.1.1.77
   proton + (S)-lactaldehyde + Nicotinamide adenine dinucleotide - reduced ⇌ (S)-propane-1,2-diol + Nicotinamide adenine dinucleotide  (cytosol)
   Genes: g.29550.CDS.2287 or g.29550.CDS.2287

3. Phosphoglycolate Phosphatase, EC 3.1.3.18
   2-phosphonatoglycolate(3-) + Water → glycolate + hydrogenphosphate  (cytosol)
   Genes: g.29550.CDS.1751 or g.29550.CDS.3186

Subsystem: Glyoxylate and dicarboxylate metabolism